ModelinRefCondition_4hpro_LT (SystemsBioinformatics/cbmpy): genome-scale metabolic model of an organism or community that the file does not name
File ModelinRefCondition_4hpro_LT.xml in the GitHub repository SystemsBioinformatics/cbmpy.
Model "FAMESynFBAModel_5a03c09ddb57799ed03435916b9114e0" (cbmpy_fbc_model) generated with CBMPy (0.7.3.346) on Sun, 14 Aug 2016 00:00:11.

The model has 905 reactions, 817 metabolites and 0 genes. Metabolites by compartment: cytosol 696, periplasm 59, extracellular space 52, thylakoid lumen 10.
The model file names no subsystems; reactions are grouped by the subsystem or pathway that their identifiers have in BiGG, VMH, KEGG or MetaCyc, so a group may be only a fragment of its pathway.

Subsystems (reactions, genes):
- Cell Envelope Biosynthesis: 70, 0
- Cofactor and Prosthetic Group Biosynthesis: 67, 0
- Exchange and demand reactions: 61, 0
- Reactions with no subsystem: 47, 0
- Transport, Outer Membrane Porin: 44, 0
- Nucleotide Salvage Pathway: 40, 0
- Transport: 35, 0
- Arginine and proline metabolism: 34, 0
- Fatty acid biosynthesis: 30, 0
- Glycerophospholipid metabolism: 24, 0
- Transport, Inner Membrane: 23, 0
- Galactolipids metabolism: 23, 0
- Glycolysis / Gluconeogenesis: 22, 0
- Alternate Carbon Metabolism: 19, 0
- Tyrosine, Tryptophan, and Phenylalanine Metabolism: 19, 0
- tRNA charging: 19, 0
- Porphyrin and chlorophyll metabolism: 19, 0
- Purine and Pyrimidine Biosynthesis: 17, 0
- Oxidative Phosphorylation: 16, 0
- Valine, leucine, and isoleucine metabolism: 14, 0
- Carotenoid biosynthesis: 13, 0
- Pentose phosphate pathway: 12, 0
- Folate Metabolism: 12, 0
- Photosynthesis: 11, 0
- Inorganic Ion Transport and Metabolism: 11, 0
- Sulfolipid Biosynthesis: 10, 0
- Histidine metabolism: 10, 0
- Threonine and Lysine Metabolism: 10, 0
- Citric Acid Cycle: 7, 0
- Ubiquinone and other pterpenoids biosynthesis: 7, 0
- Alanine and Aspartate Metabolism: 6, 0
- Cysteine Metabolism: 6, 0
- Glutamate metabolism: 6, 0
- Lipopolysaccharide Biosynthesis / Recycling: 5, 0
- Pyruvate metabolism: 5, 0
- Glyoxylate and dicarboxylate metabolism: 5, 0
- Nitrogen metabolism: 5, 0
- Methionine Metabolism: 5, 0
- Vitamins and Cofactor Biosynthesis: 4, 0
- Riboflavin metabolism: 3, 0
- Starch and sucrose metabolism: 3, 0
- Fructose and mannose metabolism: 3, 0
- Terpenoid backbone biosynthesis: 3, 0
- Methylglyoxal Metabolism: 3, 0
- Anaplerotic Reactions: 3, 0
- Membrane Lipid Metabolism: 3, 0
- Peptidoglycan biosynthesis: 2, 0
- Vitamin B6 metabolism: 2, 0
- Butanoate metabolism: 2, 0
- Glyoxylate Metabolism: 2, 0
- Cofactor biosynthesis: Vitamin B12: 2, 0
- Heme Degradation: 2, 0
- PHB byosynthesis: 2, 0
- Nucleotides: 2, 0
- cyanophycin metabolism: 2, 0
- Central Metabolism: 2, 0
- Steroid biosynthesis: 2, 0
- Purine metabolism: 2, 0
- NAD Metabolism: 2, 0
- Pyrimidine metabolism: 2, 0
- Gluconeogenesis: 2, 0
- Glycine, serine, alanine, and threonine metabolism: 2, 0
- Polyprenyl Metabolism: 2, 0
- Glycogen and sucrose metabolism: 2, 0
- Tyrosine metabolism: 2, 0
- Folate biosynthesis: 2, 0
- Galactose metabolism: 2, 0
- Glutathione metabolism: 2, 0
- Glycine and Serine Metabolism: 2, 0
- Purine synthesis: 2, 0
- Transport: Thylakoid Membrane: 2, 0
- Nucleotide Metabolism: 1, 0
- Tetrahydrobiopterin: 1, 0
- ROS Detoxification: 1, 0
- Respiration: 1, 0
- Carbon fixation: 1, 0
- TCA cycle: 1, 0
- Amino Acid Metabolism: 1, 0
- Sulfur Cysteine and methionine metabolism: 1, 0
- Sterol Metabolism: 1, 0
- beta-Alanine metabolism: 1, 0
- Pyridoxine Metabolism: 1, 0
- Hydrogen production: 1, 0
- Phenylalanine metabolism: 1, 0
- Transport, Outer Membrane: 1, 0
- Cholesterol metabolism: 1, 0
- Thiamin Biosynthesis: 1, 0
- Thiamine metabolism: 1, 0
- CoA Biosynthesis: 1, 0
- Transport, extracellular: 1, 0
- Urea cycle/amino group metabolism: 1, 0
- Calvin cycle/Pentose phosphate pathway: 1, 0
- Biomass and maintenance functions: 1, 0
- IMP Biosynthesis: 1, 0
- Transport, ABC system: 1, 0
- Vitamin B12 metabolism: 1, 0
- COA SYNTHESIS: 1, 0
- Tryptophan metabolism: 1, 0
- Peptidoglycan Metabolism: 1, 0
- Cofactor and Prosthetic Group Biosynthesis, Porphyrin and Chlorophyll Metabolism: 1, 0
- Heme synthesis: 1, 0
- Inositol phosphate metabolism: 1, 0
- Terpenoid Biosynthesis: 1, 0
- Phenylalanine, tyrosine and tryptophan biosynthesis: 1, 0
- Glycerolipid metabolism: 1, 0
- Phylloquinone biosynthesis: 1, 0
- Glycine, serine and threonine metabolism: 1, 0
- Methionine and cysteine metabolism: 1, 0
- UREA CYCLE: 1, 0
- Photorespiration/Glyoxylate Degredation: 1, 0
- Aminosugar metabolism: 1, 0
- Carbohydrate Metabolism: 1, 0

Biomass reaction BiomassLipid: 0.13211 Digalactosyl-diacylglycerol(n-C16) + 0.009757 Digalactosyl-diacylglycerol(n-C16_1) + 0.00226 Digalactosyl-diacylglycerol(n-C18_0) + 0.002953 Digalactosyl-diacylglycerol(n-C18_1) + 0.002953 Digalactosyl-diacylglycerol(n-C18_1) + 0.033727 Digalactosyl-diacylglycerol(n-C18_2) + 0.073361 Digalactosyl-diacylglycerol(n-C18_3) + 0.000963 Digalactosyl-diacylglycerol(n-C18_3) + 0.00398 Digalactosyl-diacylglycerol(n-C18_4) + 0.192938 1,2-Diacyl-3-beta-D-galactosyl-sn-glycerol (n-C16) + 0.01123 1,2-Diacyl-3-beta-D-galactosyl-sn-glycerol (n-C16_1) + 0.000497 1,2-Diacyl-3-beta-D-galactosyl-sn-glycerol (n-C18_0) + 0.004602 1,2-Diacyl-3-beta-D-galactosyl-sn-glycerol (n-C18_1) + 0.004602 1,2-Diacyl-3-beta-D-galactosyl-sn-glycerol (n-C18_1) + 0.061434 1,2-Diacyl-3-beta-D-galactosyl-sn-glycerol (n-C18_2) + 0.091587 1,2-Diacyl-3-beta-D-galactosyl-sn-glycerol (n-C18_3) + 0.00046 1,2-Diacyl-3-beta-D-galactosyl-sn-glycerol (n-C18_3) + 0.002761 1,2-Diacyl-3-beta-D-galactosyl-sn-glycerol (n-C18_4) + 0.05087 Phosphatidylglycerol (dihexadecanoyl, n-C16_0) + 0.000867 Phosphatidylglycerol (dihexadec-9-enoyl, n-C16_1) + 0.001744 Phosphatidylglycerol (dioctadecanoyl, n-C18_0) + 0.003246 Phosphatidylglycerol (dioctadec-9-enoyl, n-C18_1) + 0.003246 Phosphatidylglycerol (dioctadec-enoyl, n-C18_1) + 0.032967 Phosphatidylglycerol (dioctadec-9-12-dienoyl, n-C18_2) + 6e-06 Phosphatidylglycerol (dioctadec-6-9-12-trienoyl, n-C18_3) + 0.008236 Phosphatidylglycerol (dioctadec-9-12-15-trienoyl, n-C18_3) + 6e-06 Phosphatidylglycerol (dioctadec-6-9-12-15-tetraenoyl, n-C18_4) + 0.151958 Sulfoquinovosyldiacylglycerol (n-C16_0) + 0.017555 Sulfoquinovosyldiacylglycerol (n-C16_1) + 0.003336 Sulfoquinovosyldiacylglycerol (n-C18_0) + 0.01952 Sulfoquinovosyldiacylglycerol (n-C18_1) + 0.01952 Sulfoquinovosyldiacylglycerol (n-C18_1) + 0.051887 Sulfoquinovosyldiacylglycerol (n-C18_2) + 0.001606 Sulfoquinovosyldiacylglycerol (n-C18_3) + 0.002224 Sulfoquinovosyldiacylglycerol (n-C18_3) + 6e-06 Sulfoquinovosyldiacylglycerol (n-C18_4) => Biomass Lipid

Biomass reaction BiomassProtein: 0.0849442 L-Alanine + 0.050423 L-Arginine + 0.0405602 L-Asparagine + 0.050323 L-Aspartate + 0.00996374 L-Cysteine + 0.0556556 L-Glutamine + 0.0605881 L-Glutamate + 0.0738726 Glycine + 0.018619 L-Histidine + 0.0628011 L-Isoleucine + 0.114131 L-Leucine + 0.0418688 L-Lysine + 0.0196255 L-Methionine + 0.040158 L-Phenylalanine + 0.0513274 L-Proline + 0.0580707 L-Serine + 0.0549512 L-Threonine + 0.0154991 L-Tryptophan + 0.0291865 L-Tyrosine + 0.0674315 L-Valine + 4.32 ATP + 4.32 H2O => 4.32 ADP + 4.32 Phosphate + 4.32 H+ + Biomass Protein